Lactobacillus plantarum strain FlyG3.1.8 (Tjmoutinho/Lactobacillus): Tryptophan metabolism
Organism: Lactiplantibacillus plantarum
3 reactions and 2 genes.
The model file names no subsystems; reactions are grouped by the subsystem or pathway that their identifiers have in BiGG, VMH, KEGG or MetaCyc, so a group may be only a fragment of its pathway.

1. rxn03366 (rxn03366_c), EC 1.2.1.-
   H2O + NADP + 5-(2'-Formylethyl)-4,6-dihydroxypicolinate <-> NADPH + 2 H+ + 5-(2'-Carboxyethyl)-4,6-dihydroxypicolinate  (cytosol)
   Genes: 1590_._617_._peg_._1247

2. rxn03365 (rxn03365_c), EC 1.2.1.-
   H2O + NAD + 5-(2'-Formylethyl)-4,6-dihydroxypicolinate <-> NADH + 2 H+ + 5-(2'-Carboxyethyl)-4,6-dihydroxypicolinate  (cytosol)
   Genes: 1590_._617_._peg_._1247

3. Indole-3-acetamide amidohydrolase (rxn02222_c), EC 3.5.1.4
   H2O + Indole-3-acetamide -> NH3 + Indoleacetate  (cytosol)
   Genes: 1590_._617_._peg_._1129